Glyoxylate and dicarboxylate metabolism - Sporosarcina sp. PTS2304
KEGG pathway spos00630
Organism: Sporosarcina sp. PTS2304 (Prokaryotes > Bacteria > Bacilli > Sporosarcina)
Projected from a reference pathway through KEGG orthologs, so not all of it need apply to this organism.
Only part of this genome's gene assignments is listed here.
Class: Metabolism > Carbohydrate metabolism

Glyoxylate cycle (module M00012, complete in this genome)
1) Acetyl-CoA + Oxaloacetate <=> Citrate. Reaction R00351.
2) Citrate <=> cis-Aconitate. Citrate <=> cis-Aconitate + H2O (R01325, EC 4.2.1.3). Catalysed by aconitate hydratase A / 2-methylisocitrate dehydratase: acnA (DV702_05070).
3) cis-Aconitate <=> Isocitrate. Isocitrate <=> cis-Aconitate + H2O (R01900, EC 4.2.1.3). Catalysed by aconitate hydratase A / 2-methylisocitrate dehydratase: acnA.
4) Isocitrate => Glyoxylate. Reaction R00479.
5) Acetyl-CoA + Glyoxylate <=> (S)-Malate. (S)-Malate + CoA <=> Acetyl-CoA + H2O + Glyoxylate (R00472, EC 2.3.3.9). Catalysed by malate synthase: DV702_07435.
6) (S)-Malate <=> Oxaloacetate. (S)-Malate + NAD+ <=> Oxaloacetate + NADH + H+ (R00342, EC 1.1.1.37). Catalysed by malate dehydrogenase: mdh (DV702_06630).

Propanoyl-CoA metabolism, propanoyl-CoA => succinyl-CoA (module M00741, partly present)
1) Propanoyl-CoA => (S)-Methylmalonyl-CoA. ATP + Propanoyl-CoA + HCO3- <=> ADP + Orthophosphate + (S)-Methylmalonyl-CoA (R01859, EC 6.4.1.3). Catalysed by propionyl-CoA carboxylase beta subunit: DV702_04685.
2) (S)-Methylmalonyl-CoA => (R)-Methylmalonyl-CoA. (R)-Methylmalonyl-CoA <=> (S)-Methylmalonyl-CoA (R02765, EC 5.1.99.1). Catalysed by methylmalonyl-CoA/ethylmalonyl-CoA epimerase: mce (DV702_04680).
3) (R)-Methylmalonyl-CoA <=> Succinyl-CoA (R00833, EC 5.4.99.2). Catalysed by methylmalonyl-CoA mutase: DV702_04660.

Further reactions
  Acetyl-CoA => Acetoacetyl-CoA. 2 Acetyl-CoA <=> CoA + Acetoacetyl-CoA (R00238, EC 2.3.1.9). Catalysed by acetyl-CoA C-acetyltransferase: DV702_07125, DV702_16090.
  (2S)-Ethylmalonyl-CoA <=> (2R)-Ethylmalonyl-CoA (R09979, EC 5.1.99.1). Catalysed by methylmalonyl-CoA/ethylmalonyl-CoA epimerase: mce.
  Hydrogen peroxide => Oxygen. 2 Hydrogen peroxide <=> Oxygen + 2 H2O (R00009, EC 1.11.1.6). Catalysed by catalase: DV702_06445, DV702_12665.
  Glycine => Ammonia. Glycine + Tetrahydrofolate + NAD+ <=> 5,10-Methylenetetrahydrofolate + Ammonia + CO2 + NADH + H+ (R01221, EC 1.4.1.27). Catalysed by dihydrolipoyl dehydrogenase: lpdA (DV702_01900), lpdA (DV702_04625); glycine cleavage system T protein (aminomethyltransferase): gcvT (DV702_04310); glycine cleavage system H protein: gcvH (DV702_08280).
  L-Glutamate => L-Glutamine. ATP + L-Glutamate + Ammonia <=> ADP + Orthophosphate + L-Glutamine (R00253, EC 6.3.1.2). Catalysed by glutamine synthetase: DV702_08790.
  Acetate => Acetyl-CoA. ATP + Acetate + CoA <=> AMP + Diphosphate + Acetyl-CoA (R00235, EC 6.2.1.1). Catalysed by acetyl-CoA synthetase: DV702_06750.
  N-Formylderivatives => Formate. 10-Formyltetrahydrofolate + H2O <=> Formate + Tetrahydrofolate (R00944, EC 3.5.1.10). Catalysed by formyltetrahydrofolate deformylase: purU (DV702_03100).
  N-Formylderivatives => Formate. L-Formylkynurenine + H2O <=> Formate + L-Kynurenine (R01959, EC 3.5.1.9). Catalysed by arylformamidase: kynB (DV702_12715).

Modules complete in this genome
  Glyoxylate cycle (M00012)
